One subsystem of phaeogem Ectocarpus sp6 SP, a genome-scale metabolic model of Ectocarpus: 3 reactions and 7 genes.

1. RXN-6601
   glutathione + a proteinogenic amino acid → an α-(γ-L-glutamyl)-L-amino acid + L-cysteinylglycine  (cytosol)
   Genes: Ecto_sp6_S_contig125_2421_1

2. gamma-glutamylcyclotransferase
   an α-(γ-L-glutamyl)-L-amino acid → an L-amino acid + 5-oxo-L-proline  (cytosol)
   Genes: Ecto_sp6_S_contig21_6606_1

3. 5-Oxoproline amidohydrolase (ATP-hydrolysing)
   ATP + 5-oxo-L-proline + 2 H2O → H+ + L-glutamate + phosphate + ADP  (cytosol)
   Genes: (Ecto_sp6_S_contig29_8582_1) or (Ecto_sp6_S_contig61_14947_1) or (Ecto_sp6_S_contig104_961_1) or (Ecto_sp6_S_contig4_11388_1) or (Ecto_sp6_S_contig65_15387_1)

Genes: Ecto_sp6_S_contig29_8582_1, Ecto_sp6_S_contig61_14947_1, Ecto_sp6_S_contig104_961_1, Ecto_sp6_S_contig4_11388_1, Ecto_sp6_S_contig65_15387_1, Ecto_sp6_S_contig21_6606_1, Ecto_sp6_S_contig125_2421_1

Subsystem: gamma-glutamyl cycle